blankName (saracardoso/Metabolic_Models): Peptide metabolism (part 2 of 2)
Organism: Homo sapiens
242 reactions.

124. Metabolism (Formation/Degradation) of LysGlnPhe
   2 H2O + Lysyl-Glutaminyl-Phenylalanine => glutamine + lysine + phenylalanine  (cytosol) Closed in the default model.

125. Metabolism (Formation/Degradation) of LysGluGlu
   2 H2O + Lysyl-Glutamyl-Glutamate => 2 glutamate + lysine  (cytosol) Closed in the default model.

126. Metabolism (Formation/Degradation) of LysLysLys
   2 H2O + Lysyl-Lysyl-Lysine => 3 lysine  (cytosol) Closed in the default model.

127. Metabolism (Formation/Degradation) of LysPheIle
   2 H2O + Lysyl-Phenylalanyl-Isoleucine => isoleucine + lysine + phenylalanine  (cytosol) Closed in the default model.

128. Metabolism (Formation/Degradation) of LysTrpArg
   2 H2O + Lysyl-Tryptophanyl-Arginine => arginine + lysine + tryptophan  (cytosol) Closed in the default model.

129. Metabolism (Formation/Degradation) of LystyrIle
   2 H2O + Lysyl-Tyrosyl-Isoleucine => isoleucine + lysine + tyrosine  (cytosol) Closed in the default model.

130. Metabolism (Formation/Degradation) of LysValPhe
   2 H2O + Lysyl-Valyl-Phenylalanine => lysine + phenylalanine + valine  (cytosol) Closed in the default model.

131. Metabolism (Formation/Degradation) of LysValTrp
   2 H2O + Lysyl-Valyl-Tryptophan => lysine + tryptophan + valine  (cytosol) Closed in the default model.

132. Metabolism (Formation/Degradation) of MetArgLeu
   2 H2O + Methionyl-Arginyl-Leucine => arginine + leucine + methionine  (cytosol) Closed in the default model.

133. Metabolism (Formation/Degradation) of MetAsntyr
   2 H2O + Methionyl-Asparaginyl-Tyrosine => asparagine + methionine + tyrosine  (cytosol) Closed in the default model.

134. Metabolism (Formation/Degradation) of MetGlntyr
   2 H2O + Methionyl-Glutaminyl-Tyrosine => glutamine + methionine + tyrosine  (cytosol) Closed in the default model.

135. Metabolism (Formation/Degradation) of MetGlyArg
   2 H2O + Methionyl-Glycyl-Arginine => arginine + glycine + methionine  (cytosol) Closed in the default model.

136. Metabolism (Formation/Degradation) of MetHisLys
   2 H2O + Methionyl-Histidyl-Lysine => histidine + lysine + methionine  (cytosol) Closed in the default model.

137. Metabolism (Formation/Degradation) of MetMetIle
   2 H2O + Methionyl-Methionyl-Isoleucine => isoleucine + 2 methionine  (cytosol) Closed in the default model.

138. Metabolism (Formation/Degradation) of MetPheArg
   2 H2O + Methionyl-Phenylalanyl-Arginine => arginine + methionine + phenylalanine  (cytosol) Closed in the default model.

139. Metabolism (Formation/Degradation) of MetTrpPhe
   2 H2O + Methionyl-Tryptophanyl-Phenylalanine => methionine + phenylalanine + tryptophan  (cytosol) Closed in the default model.

140. Metabolism (Formation/Degradation) of PheAsnMet
   2 H2O + Phenylalanyl-Asparaginyl-Methionine => asparagine + methionine + phenylalanine  (cytosol) Closed in the default model.

141. Metabolism (Formation/Degradation) of PheAsp
   H2O + Phenylalanyl-Aspartate => aspartate + phenylalanine  (cytosol) Closed in the default model.

142. Metabolism (Formation/Degradation) of PheGlnPhe
   2 H2O + Phenylalanyl-Glutaminyl-Phenylalanine => glutamine + 2 phenylalanine  (cytosol) Closed in the default model.

143. Metabolism (Formation/Degradation) of PheLeu
   H2O + Phenylalanyl-Leucine => leucine + phenylalanine  (cytosol) Closed in the default model.

144. Metabolism (Formation/Degradation) of PheLeuAsp
   2 H2O + Phenylalanyl-Leucyl-Aspartate => aspartate + leucine + phenylalanine  (cytosol) Closed in the default model.

145. Metabolism (Formation/Degradation) of PheLeuHis
   2 H2O + Phenylalanyl-Leucyl-Histidine => histidine + leucine + phenylalanine  (cytosol) Closed in the default model.

146. Metabolism (Formation/Degradation) of PheLysAla
   2 H2O + Phenylalanyl-Lysyl-Alanine => alanine + lysine + phenylalanine  (cytosol) Closed in the default model.

147. Metabolism (Formation/Degradation) of PheLysPro
   2 H2O + Phenylalanyl-Lysyl-Proline => lysine + phenylalanine + proline  (cytosol) Closed in the default model.

148. Metabolism (Formation/Degradation) of PhePhe
   H2O + Phenylalanyl-Phenylalanine => 2 phenylalanine  (cytosol) Closed in the default model.

149. Metabolism (Formation/Degradation) of PhePheAsn
   2 H2O + Phenylalanyl-Phenylalaninyl-Asparagine => asparagine + 2 phenylalanine  (cytosol) Closed in the default model.

150. Metabolism (Formation/Degradation) of PhePheThr
   2 H2O + Phenylalanyl-Phenylalaninyl-Threonine => 2 phenylalanine + threonine  (cytosol) Closed in the default model.

151. Metabolism (Formation/Degradation) of PheProArg
   2 H2O + Phenylalanyl-Prolyl-Arginine => arginine + phenylalanine + proline  (cytosol) Closed in the default model.

152. Metabolism (Formation/Degradation) of PheSerTrp
   2 H2O + Phenylalanyl-Seryl-Tryptophan => phenylalanine + serine + tryptophan  (cytosol) Closed in the default model.

153. Metabolism (Formation/Degradation) of PheThrLys
   2 H2O + Phenylalanyl-Threonyl-Lysine => lysine + phenylalanine + threonine  (cytosol) Closed in the default model.

154. Metabolism (Formation/Degradation) of PheTrpLeu
   2 H2O + Phenylalanyl-Tryptophanyl-Leucine => leucine + phenylalanine + tryptophan  (cytosol) Closed in the default model.

155. Metabolism (Formation/Degradation) of Phetyr
   H2O + Phenylalanyl-Tyrosine => phenylalanine + tyrosine  (cytosol) Closed in the default model.

156. Metabolism (Formation/Degradation) of PhetyrGln
   2 H2O + Phenylalanyl-Tyrosinyl-Glutamine => glutamine + phenylalanine + tyrosine  (cytosol) Closed in the default model.

157. Metabolism (Formation/Degradation) of PhetyrLys
   2 H2O + Phenylalanyl-Tyrosinyl-Lysine => lysine + phenylalanine + tyrosine  (cytosol) Closed in the default model.

158. Metabolism (Formation/Degradation) of ProArgAsp
   2 H2O + Prolyl-Arginyl-Aspartate => arginine + aspartate + proline  (cytosol) Closed in the default model.

159. Metabolism (Formation/Degradation) of ProArgCys
   2 H2O + Prolyl-Arginyl-Cysteine => arginine + cysteine + proline  (cytosol) Closed in the default model.

160. Metabolism (Formation/Degradation) of ProAsnCys
   2 H2O + Prolyl-Asparaginyl-Cysteine => asparagine + cysteine + proline  (cytosol) Closed in the default model.

161. Metabolism (Formation/Degradation) of ProCys
   H2O + Prolyl-Cysteine => cysteine + proline  (cytosol) Closed in the default model.

162. Metabolism (Formation/Degradation) of ProGlnPro
   2 H2O + Prolyl-Glutaminyl-Proline => glutamine + 2 proline  (cytosol) Closed in the default model.

163. Metabolism (Formation/Degradation) of ProGluLys
   2 H2O + Prolyl-Glutamatsyl-Lysine => glutamate + lysine + proline  (cytosol) Closed in the default model.

164. Metabolism (Formation/Degradation) of ProHis
   H2O + Prolyl-Histidine => histidine + proline  (cytosol) Closed in the default model.

165. Metabolism (Formation/Degradation) of ProHistyr
   2 H2O + Prolyl-Histidyl-Tyrosine => H+ + histidine + proline + tyrosine  (cytosol) Closed in the default model.

166. Metabolism (Formation/Degradation) of ProLeuArg
   2 H2O + Prolyl-Leucyl-Arginine => arginine + leucine + proline  (cytosol) Closed in the default model.

167. Metabolism (Formation/Degradation) of ProLysPro
   2 H2O + Prolyl-Lysyl-Proline => lysine + 2 proline  (cytosol) Closed in the default model.

168. Metabolism (Formation/Degradation) of ProPhe
   H2O + Prolyl-Phenylalanine => phenylalanine + proline  (cytosol) Closed in the default model.

169. Metabolism (Formation/Degradation) of ProProArg
   2 H2O + Prolyl-Prolyl-Arginine => arginine + 2 proline  (cytosol) Closed in the default model.

170. Metabolism (Formation/Degradation) of ProProPro
   2 H2O + Prolyl-Prolyl-Proline => 3 proline  (cytosol) Closed in the default model.

171. Metabolism (Formation/Degradation) of ProTrpLys
   2 H2O + Prolyl-Tryptophanyl-Lysine => lysine + proline + tryptophan  (cytosol) Closed in the default model.

172. Metabolism (Formation/Degradation) of ProTrpThr
   2 H2O + Prolyl-Tryptophanyl-Threonine => proline + threonine + tryptophan  (cytosol) Closed in the default model.

173. Metabolism (Formation/Degradation) of ProValGln
   2 H2O + Prolyl-Valyl-Glutamine => glutamine + proline + valine  (cytosol) Closed in the default model.

174. Metabolism (Formation/Degradation) of SerArgAla
   2 H2O + Seryl-Arginyl-Alanine => alanine + arginine + serine  (cytosol) Closed in the default model.

175. Metabolism (Formation/Degradation) of SerArgTrp
   2 H2O + Seryl-Arginyl-Tryptophan => arginine + serine + tryptophan  (cytosol) Closed in the default model.

176. Metabolism (Formation/Degradation) of SerCysArg
   2 H2O + Seryl-Cysteinyl-Arginine => arginine + cysteine + serine  (cytosol) Closed in the default model.

177. Metabolism (Formation/Degradation) of SerGlyGlu
   2 H2O + Seryl-Glycyl-Glutamate => glutamate + glycine + serine  (cytosol) Closed in the default model.

178. Metabolism (Formation/Degradation) of SerLysHis
   2 H2O + Seryl-Lysyl-Histidine => histidine + lysine + serine  (cytosol) Closed in the default model.

179. Metabolism (Formation/Degradation) of SerPheLys
   2 H2O + Seryl-Phenylalanyl-Lysine => lysine + phenylalanine + serine  (cytosol) Closed in the default model.

180. Metabolism (Formation/Degradation) of SerTrpHis
   2 H2O + Seryl-Tryptophanyl-Histidine => histidine + serine + tryptophan  (cytosol) Closed in the default model.

181. Metabolism (Formation/Degradation) of ThrArgtyr
   2 H2O + Threonyl-Arginyl-Tyrosine => arginine + threonine + tyrosine  (cytosol) Closed in the default model.

182. Metabolism (Formation/Degradation) of ThrAsntyr
   2 H2O + Threonyl-Asparaginyl-Tyrosine => asparagine + threonine + tyrosine  (cytosol) Closed in the default model.

183. Metabolism (Formation/Degradation) of ThrGlnGlu
   2 H2O + Threonyl-Glutaminyl-Glutamate => glutamate + glutamine + threonine  (cytosol) Closed in the default model.

184. Metabolism (Formation/Degradation) of ThrGlntyr
   2 H2O + Threonyl-Glutaminyl-Tyrosine => glutamine + threonine + tyrosine  (cytosol) Closed in the default model.

185. Metabolism (Formation/Degradation) of ThrHisHis
   2 H2O + Threonyl-Histidinyl-Histidine => 2 histidine + threonine  (cytosol) Closed in the default model.

186. Metabolism (Formation/Degradation) of ThrIleArg
   2 H2O + Threonyl-Isoleucyl-Arginine => arginine + isoleucine + threonine  (cytosol) Closed in the default model.

187. Metabolism (Formation/Degradation) of ThrMetArg
   2 H2O + Threonyl-Methionyl-Arginine => arginine + methionine + threonine  (cytosol) Closed in the default model.

188. Metabolism (Formation/Degradation) of ThrPheArg
   2 H2O + Threonyl-Phenylalanyl-Arginine => arginine + phenylalanine + threonine  (cytosol) Closed in the default model.

189. Metabolism (Formation/Degradation) of ThrSerArg
   2 H2O + Threonyl-Seryl-Arginine => arginine + serine + threonine  (cytosol) Closed in the default model.

190. Metabolism (Formation/Degradation) of ThrThrArg
   2 H2O + Threonyl-Threonyl-Arginine => arginine + 2 threonine  (cytosol) Closed in the default model.

191. Metabolism (Formation/Degradation) of ThrtyrMet
   2 H2O + Threonyl-Tyrosyl-Methionine => methionine + threonine + tyrosine  (cytosol) Closed in the default model.

192. Metabolism (Formation/Degradation) of TrpAlaPro
   2 H2O + Tryptophanyl-Alanyl-Proline => alanine + proline + tryptophan  (cytosol) Closed in the default model.

193. Metabolism (Formation/Degradation) of TrpArgAla
   2 H2O + Tryptophanyl-Arginyl-Alanine => alanine + arginine + tryptophan  (cytosol) Closed in the default model.

194. Metabolism (Formation/Degradation) of TrpAspAsp
   2 H2O + Tryptophanyl-Aspartyl-Aspartate => 2 aspartate + tryptophan  (cytosol) Closed in the default model.

195. Metabolism (Formation/Degradation) of TrpGlnGln
   2 H2O + Tryptophanyl-Glutaminyl-Glutamine => 2 glutamine + tryptophan  (cytosol) Closed in the default model.

196. Metabolism (Formation/Degradation) of TrpGluGly
   2 H2O + Tryptophanyl-Glutamyl-Glycine => glutamate + glycine + tryptophan  (cytosol) Closed in the default model.

197. Metabolism (Formation/Degradation) of TrpGluLeu
   2 H2O + Tryptophanyl-Glutamyl-Leucine => glutamate + leucine + tryptophan  (cytosol) Closed in the default model.

198. Metabolism (Formation/Degradation) of TrpGluPro
   2 H2O + Tryptophanyl-Glutamyl-Proline => glutamate + proline + tryptophan  (cytosol) Closed in the default model.

199. Metabolism (Formation/Degradation) of TrpGlutyr
   2 H2O + Tryptophanyl-Glutamyl-Tyrosine => glutamate + tryptophan + tyrosine  (cytosol) Closed in the default model.

200. Metabolism (Formation/Degradation) of TrpGlyVal
   2 H2O + Tryptophanyl-Glycyl-Valine => glycine + tryptophan + valine  (cytosol) Closed in the default model.

201. Metabolism (Formation/Degradation) of TrpHisMet
   2 H2O + Tryptophanyl-Histidyl-Methionine => histidine + methionine + tryptophan  (cytosol) Closed in the default model.

202. Metabolism (Formation/Degradation) of TrpIleLys
   2 H2O + Tryptophanyl-Isoleucyl-Lysine => isoleucine + lysine + tryptophan  (cytosol) Closed in the default model.

203. Metabolism (Formation/Degradation) of TrpIleTrp
   2 H2O + Tryptophanyl-Isoleucyl-Tryptophan => isoleucine + 2 tryptophan  (cytosol) Closed in the default model.

204. Metabolism (Formation/Degradation) of TrpLeuVal
   2 H2O + Tryptophanyl-Leucyl-Valine => leucine + tryptophan + valine  (cytosol) Closed in the default model.

205. Metabolism (Formation/Degradation) of TrpLys
   H2O + Tryptophanyl-Lysine => lysine + tryptophan  (cytosol) Closed in the default model.

206. Metabolism (Formation/Degradation) of TrpMetArg
   2 H2O + Tryptophanyl-Methionyl-Arginine => arginine + methionine + tryptophan  (cytosol) Closed in the default model.

207. Metabolism (Formation/Degradation) of TrpMetVal
   2 H2O + Tryptophanyl-Methionyl-Valine => methionine + tryptophan + valine  (cytosol) Closed in the default model.

208. Metabolism (Formation/Degradation) of TrpPhe
   H2O + Tryptophanyl-Phenylalanine => phenylalanine + tryptophan  (cytosol) Closed in the default model.

209. Metabolism (Formation/Degradation) of TrpProLeu
   2 H2O + Tryptophanyl-Prolyl-Leucine => leucine + proline + tryptophan  (cytosol) Closed in the default model.

210. Metabolism (Formation/Degradation) of TrpProVal
   2 H2O + Tryptophanyl-Prolyl-Valine => proline + tryptophan + valine  (cytosol) Closed in the default model.

211. Metabolism (Formation/Degradation) of TrpSertyr
   2 H2O + Tryptophanyl-Seryl-Tyrosine => serine + tryptophan + tyrosine  (cytosol) Closed in the default model.

212. Metabolism (Formation/Degradation) of TrpThrGlu
   2 H2O + Tryptophanyl-Threonyl-Glutamate => glutamate + threonine + tryptophan  (cytosol) Closed in the default model.

213. Metabolism (Formation/Degradation) of TrpThrIle
   2 H2O + Tryptophanyl-Threonyl-Isoleucine => isoleucine + threonine + tryptophan  (cytosol) Closed in the default model.

214. Metabolism (Formation/Degradation) of TrpThrtyr
   2 H2O + Tryptophanyl-Threonyl-Tyrosine => threonine + tryptophan + tyrosine  (cytosol) Closed in the default model.

215. Metabolism (Formation/Degradation) of TrptyrGln
   2 H2O + Tryptophanyl-Tyrosyl-Glutamine => glutamine + tryptophan + tyrosine  (cytosol) Closed in the default model.

216. Metabolism (Formation/Degradation) of Trptyrtyr
   2 H2O + Tryptophanyl-Tyrosyl-Tyrosine => tryptophan + 2 tyrosine  (cytosol) Closed in the default model.

217. Metabolism (Formation/Degradation) of TrpValAsp
   2 H2O + Tryptophanyl-Valyl-Aspartate => aspartate + tryptophan + valine  (cytosol) Closed in the default model.

218. Metabolism (Formation/Degradation) of TyrAla
   H2O + Tyrosyl-Alanine => alanine + tyrosine  (cytosol) Closed in the default model.

219. Metabolism (Formation/Degradation) of TyrAlaPhe
   2 H2O + Tyrosyl-Alaninyl-Phenylalanine => alanine + phenylalanine + tyrosine  (cytosol) Closed in the default model.

220. Metabolism (Formation/Degradation) of TyrArgGlu
   2 H2O + Tyrosyl-Arginyl-Glutamate => arginine + glutamate + tyrosine  (cytosol) Closed in the default model.

221. Metabolism (Formation/Degradation) of TyrArgSer
   2 H2O + Tyrosyl-Arginyl-Serine => arginine + serine + tyrosine  (cytosol) Closed in the default model.

222. Metabolism (Formation/Degradation) of TyrAspArg
   2 H2O + Tyrosyl-Aspartyl-Arginine => arginine + aspartate + tyrosine  (cytosol) Closed in the default model.

223. Metabolism (Formation/Degradation) of TyrCysGly
   2 H2O + Tyrosyl-Cysteinyl-Glycine => cysteine + glycine + tyrosine  (cytosol) Closed in the default model.

224. Metabolism (Formation/Degradation) of TyrCysThr
   2 H2O + Tyrosyl-Cysteinyl-Threonine => cysteine + threonine + tyrosine  (cytosol) Closed in the default model.

225. Metabolism (Formation/Degradation) of TyrGlu
   H2O + Tyrosyl-Glutamate => glutamate + tyrosine  (cytosol) Closed in the default model.

226. Metabolism (Formation/Degradation) of TyrLeuArg
   2 H2O + Tyrosyl-Leucyl-Arginine => arginine + leucine + tyrosine  (cytosol) Closed in the default model.

227. Metabolism (Formation/Degradation) of TyrPhetyr
   2 H2O + Tyrosyl-Phenylalanyl-Tyrosine => phenylalanine + 2 tyrosine  (cytosol) Closed in the default model.

228. Metabolism (Formation/Degradation) of TyrThr
   H2O + Tyrosyl-Threonine => threonine + tyrosine  (cytosol) Closed in the default model.

229. Metabolism (Formation/Degradation) of TyrTrpPhe
   2 H2O + Tyrosyl-Tryptophanyl-Phenylalanine => phenylalanine + tryptophan + tyrosine  (cytosol) Closed in the default model.

230. Metabolism (Formation/Degradation) of Tyrtyr
   H2O + Tyrosyl-Tyrosine => 2 tyrosine  (cytosol) Closed in the default model.

231. Metabolism (Formation/Degradation) of TyrValMet
   2 H2O + Tyrosyl-Valyl-Methionine => methionine + tyrosine + valine  (cytosol) Closed in the default model.

232. Metabolism (Formation/Degradation) of ValArgGly
   2 H2O + Valyl-Arginyl-Glycine => arginine + glycine + valine  (cytosol) Closed in the default model.

233. Metabolism (Formation/Degradation) of ValHisAsn
   2 H2O + Valyl-Histidyl-Asparagine => asparagine + histidine + valine  (cytosol) Closed in the default model.

234. Metabolism (Formation/Degradation) of ValLeuPhe
   2 H2O + Valyl-Leucyl-Phenylalanine => leucine + phenylalanine + valine  (cytosol) Closed in the default model.

235. Metabolism (Formation/Degradation) of ValLystyr
   2 H2O + Valyl-Lysyl-Tyrosine => lysine + tyrosine + valine  (cytosol) Closed in the default model.

236. Metabolism (Formation/Degradation) of ValPheArg
   2 H2O + Valyl-Phenylalanyl-Arginine => arginine + phenylalanine + valine  (cytosol) Closed in the default model.

237. Metabolism (Formation/Degradation) of ValProTrp
   2 H2O + Valyl-Prolyl-Tryptophan => proline + tryptophan + valine  (cytosol) Closed in the default model.

238. Metabolism (Formation/Degradation) of ValSerArg
   2 H2O + Valyl-Seryl-Arginine => arginine + serine + valine  (cytosol) Closed in the default model.

239. Metabolism (Formation/Degradation) of ValTrpPhe
   2 H2O + Valyl-Tryptophanyl-Phenylalanine => phenylalanine + tryptophan + valine  (cytosol) Closed in the default model.

240. Metabolism (Formation/Degradation) of ValTrpVal
   2 H2O + Valyl-Tryptophanyl-Valine => tryptophan + 2 valine  (cytosol) Closed in the default model.

241. Metabolism (Formation/Degradation) of ValVal
   H2O + Valyl-Valine => 2 valine  (cytosol) Closed in the default model.

242. Metabolism (Formation/Degradation) of TrpGlyAsp
   2 H2O + Tryptophanyl-Glycyl-Aspartate => aspartate + glycine + tryptophan  (cytosol) Closed in the default model.